KBase model GCF_000695235.1: Propanoate metabolism
Organism: Streptomyces noursei
9 reactions and 11 genes.
The model file names no subsystems; reactions are grouped by the subsystem or pathway that their identifiers have in BiGG, VMH, KEGG or MetaCyc, so a group may be only a fragment of its pathway.

- NAD + CoA + 3-Oxo-2-methylpropanoate <=> NADH + CO2 + Propionyl-CoA in the cytosol. 2-Methyl-3-oxopropanoate:NAD+ oxidoreductase (CoA-propanoylating) (EC 1.2.1.27), encoded by DC74_RS15690 or DC74_RS29405. KEGG R00922.
- H2O + Oxaloacetate + Propionyl-CoA => CoA + H+ + 2-Methylcitrate in the cytosol. propanoyl-CoA:oxaloacetate C-propanoyltransferase (thioester-hydrolysing, 1-carboxyethyl-forming) (EC 2.3.3.5, 4.1.3.31), encoded by DC74_RS04995. KEGG R00931.
- 2-Methylcitrate <=> H2O + cis-2-Methylaconitate in the cytosol. 2-Hydroxybutane-1,2,3-tricarboxylate hydro-lyase (EC 4.2.1.79), encoded by DC74_RS05005. KEGG R04424.
- Phosphate + Propionyl-CoA <=> CoA + Propionyl phosphate in the cytosol. propanoyl-CoA:phosphate propanoyltransferase (EC 2.3.1.-, 2.3.1.222, 2.3.1.8), encoded by DC74_RS27275. KEGG R00921.
- ATP + Propionate <=> ADP + Propionyl phosphate in the cytosol. ATP:propanoate phosphotransferase (EC 2.7.2.1, 2.7.2.15), encoded by DC74_RS27270. KEGG R01353.
- ATP + CoA + Propionate <=> ADP + Phosphate + Propionyl-CoA in the cytosol. Propanoate:CoA ligase (ADP-forming) (EC 6.2.1.13), encoded by (DC74_RS17885 and DC74_RS22085 and DC74_RS05785) or DC74_RS32080. KEGG R00920.
- Methylisocitrate <=> Pyruvate + Succinate in the cytosol. (2S,3R)-3-hydroxybutane-1,2,3-tricarboxylate pyruvate-lyase (succinate-forming) (EC 4.1.3.30), encoded by DC74_RS05000. KEGG R00409.
- PPi + Propionyladenylate => ATP + Propionate in the cytosol. ATP:propanoate adenylyltransferase (EC 6.2.1.1, 6.2.1.17), encoded by DC74_RS17885 and DC74_RS05785 and DC74_RS22085. KEGG R01354.
- CoA + Propionyladenylate => AMP + H+ + Propionyl-CoA in the cytosol. Propionyladenylate:CoA propionyltransferase (EC 6.2.1.1, 6.2.1.17), encoded by DC74_RS17885 and DC74_RS05785 and DC74_RS22085. KEGG R00926.